AGORA 1.03 Clostridium clostridioforme CM201: Alanine and aspartate metabolism
Organism: Clostridium clostridioforme CM201
10 reactions and 21 genes.

reaction | equation | compartment | EC | gene rule | PMID
Alanine Racemase | L-alanine <=> D-alanine | cytosol | 5.1.1.1 | 999410.3.peg.3233 or 999410.3.peg.3975 or 999410.3.peg.598 | -
D-alanine--D-alanine ligase (EC 6.3.2.4) | 2 D-alanine + ATP => ADP + D-Alanyl-D-alanine + H+ + phosphate | cytosol | - | unknown gene | -
N-Acetyl-L-Aspartate Amidohydrolase | N-acetyl-L-aspartate(2-) + H2O => acetate + L-aspartate(1-) | cytosol | 3.5.1.14, 3.5.1.15 | g.32465.CDS.2023 | -
argininosuccinate synthase, reversible | L-aspartate(1-) + ATP + L-citrulline <=> AMP + N(omega)-(L-Arginino)succinate + H+ + Diphosphate | cytosol | - | 999410.3.peg.4928 | -
Argininosuccinate Lyase | N(omega)-(L-Arginino)succinate <=> L-argininium(1+) + Fumarate | cytosol | 4.3.2.1 | 999410.3.peg.4919 | -
Asparagine Synthase (Glutamine-Hydrolysing) | L-aspartate(1-) + ATP + L-glutamine + H2O => AMP + L-asparagine + L-glutamate(1-) + H+ + Diphosphate | cytosol | 6.3.5.4 | 999410.3.peg.4424 | -
L-Asparagine Amidohydrolase / Cyanoamino Acid Metabolism / Nitrogen Metabolism Ec:3.5.1.1 Ec:3.5.1.38 | L-asparagine + H2O => L-aspartate(1-) + Ammonium | cytosol | - | 999410.3.peg.5558 or 999410.3.peg.5803 | -
asparagine synthetase | L-aspartate(1-) + ATP + Ammonium => AMP + L-asparagine + H+ + Diphosphate | cytosol | 6.3.1.1, 6.3.5.4 | 999410.3.peg.5018 | -
L-aspartase | L-aspartate(1-) => Fumarate + Ammonium | cytosol | 4.3.1.1 | 999410.3.peg.3139 or 999410.3.peg.772 | -
Aspartate Transaminase | 2-Oxoglutarate + L-aspartate(1-) <=> L-glutamate(1-) + Oxaloacetate | cytosol | 2.6.1.1 | 999410.3.peg.1068 or 999410.3.peg.2103 or 999410.3.peg.2441 or 999410.3.peg.2576 or 999410.3.peg.2578 or 999410.3.peg.4400 or 999410.3.peg.4772 or 999410.3.peg.4773 or 999410.3.peg.803 | -

Genes: 999410.3.peg.3233, 999410.3.peg.3975, 999410.3.peg.598, 999410.3.peg.4919, 999410.3.peg.4928, 999410.3.peg.4424, 999410.3.peg.5018, 999410.3.peg.3139, 999410.3.peg.772, 999410.3.peg.1068, 999410.3.peg.2103, 999410.3.peg.2441, 999410.3.peg.2576, 999410.3.peg.2578, 999410.3.peg.4400, 999410.3.peg.4772, 999410.3.peg.4773, 999410.3.peg.803, g.32465.CDS.2023, 999410.3.peg.5558, 999410.3.peg.5803